Nucleotide Salvage Pathway in an organism or community that the file does not name
Subsystem of SRR9220747.asm1 (Gibbons-Lab/2021_microbiome_course_data), a genome-scale metabolic model of an organism or community that the file does not name. It holds 93 reactions and 39 genes.
The model file names no subsystems; reactions are grouped by the subsystem or pathway that their identifiers have in BiGG, VMH, KEGG or MetaCyc, so a group may be only a fragment of its pathway.

1. 3'-nucleotidase (UMP) (periplasm) (3NTD2pp), EC 3.1.3.6
   3 UMP + H2O → Phosphate + Uridine  (periplasm)
   Genes: k141_26_6
   Rhea 27890, 27891; KEGG R01877; MetaNetX MNXR94932

2. 3'-nucleotidase (CMP) (periplasm) (3NTD4pp), EC 3.1.3.6
   3 CMP + H2O → Cytidine + Phosphate  (periplasm)
   Genes: k141_26_6
   Rhea 27894, 27895; KEGG R02370; MetaNetX MNXR94934

3. 3'-nucleotidase (AMP) (periplasm) (3NTD7pp), EC 3.1.3.6
   3 AMP + H2O → Adenosine + Phosphate  (periplasm)
   Genes: k141_26_6
   Rhea 27898, 27899; KEGG R01562; MetaNetX MNXR94935

4. 3'-nucleotidase (GMP) (periplasm) (3NTD9pp), EC 3.1.3.6
   Guanosine 3 phosphate + H2O → Guanosine + Phosphate  (periplasm)
   Genes: k141_26_6
   Rhea 27862, 27863; KEGG R02148; MetaNetX MNXR94936

5. Adenylate kinase (ADK1), EC 2.7.4.3
   AMP + ATP ⇌ 2 ADP  (cytosol)
   Genes: k141_23_402
   Rhea 12973, 12974; KEGG R00127; MetaNetX MNXR95450

6. Adentylate kinase (GTP) (ADK3), EC 2.7.4.10, 2.7.4.4
   AMP + GTP ⇌ ADP + GDP  (cytosol)
   Genes: k141_23_402 or k141_33_78
   Rhea 29863, 29864; MetaNetX MNXR95452

7. Adenylate cyclase (ADNCYC), EC 4.6.1.1
   ATP → CAMP + Diphosphate  (cytosol)
   Genes: k141_23_438
   Rhea 15389, 15390; KEGG R00089; MetaNetX MNXR95444

8. 3',5'-cyclic-nucleotide phosphodiesterase (PDE1), EC 3.1.4.17, 3.1.4.53
   CAMP + H2O → AMP + H+  (cytosol)
   Rhea 25277, 25278; KEGG R00191; MetaNetX MNXR95886

9. Adenosine kinase (ADNK1), EC 2.7.1.20, 2.7.1.74
   Adenosine + ATP → ADP + AMP + H+  (cytosol)
   Genes: k141_23_402
   Rhea 20824, 20825; KEGG R00185; MetaNetX MNXR95456

10. Ap4A synthetase (AP4AS), EC 2.7.7
   2 ATP + H+ → P1,P4-Bis(5'-adenosyl) tetraphosphate + Diphosphate  (cytosol)
   Genes: k141_23_445
   Rhea 34935, 34936; MetaNetX MNXR95858

11. Ap4A hydrolase (AP4AH), EC 3.6.1.41
   P1,P4-Bis(5'-adenosyl) tetraphosphate + H2O → 2 ADP + 2 H+  (cytosol)
   Rhea 24252, 24253; KEGG R00125; MetaNetX MNXR95856

12. ATP amine hydrolysis (spontaneous) (ATPHs), EC 3.5.4.17, 3.5.4.18
   ATP + H2O + H+ → ITP + Ammonium  (cytosol)
   Genes: none (spontaneous)
   Rhea 13037, 13038; KEGG R00088; MetaNetX MNXR96130

13. Adentylate kinase (ITP) (ADK4)
   AMP + ITP ⇌ ADP + IDP  (cytosol)
   Genes: k141_23_402
   Rhea 29867, 29868; MetaNetX MNXR95453

14. Nucleoside triphosphate pyrophosphorylase (itp) (NTPP9), EC 3.6.1.-, 3.6.1.8, 3.6.1.9
   H2O + ITP → H+ + IMP + Diphosphate  (cytosol)
   Genes: k141_23_286 or k141_33_396
   Rhea 29399, 29400; KEGG R00720; MetaNetX MNXR102056

15. Cytosine deaminase (CSND), EC 3.5.4.1
   Cytosine + H2O + H+ → Ammonium + Uracil  (cytosol)
   Genes: k141_33_115
   Rhea 20605, 20606; KEGG R00974; MetaNetX MNXR96927

16. Dihydrouracil dehydrogenase (NAD) (DURADx), EC 1.3.1.1
   5,6-dihydrouracil + NAD+ ⇌ H+ + NADH + Uracil  (cytosol)
   Genes: k141_23_79
   Rhea 20189, 20190; KEGG R00977; MetaNetX MNXR97816

17. Deoxyuridine phosphorylase (DURIPP), EC 2.4.2.1, 2.4.2.2, 2.4.2.3, 2.4.2.4
   Deoxyuridine + Phosphate ⇌ 2-Deoxy-D-ribose 1-phosphate + Uracil  (cytosol)
   Rhea 22824, 22825; KEGG R02484; MetaNetX MNXR97818

18. Purine-nucleoside phosphorylase (Deoxyinosine) (PUNP6), EC 2.4.2.1, 2.4.2.4
   Deoxyinosine + Phosphate ⇌ 2-Deoxy-D-ribose 1-phosphate + Hypoxanthine  (cytosol)
   Rhea 27750, 27751; KEGG R02748; MetaNetX MNXR103348

19. Thymidine phosphorylase (TMDPP), EC 2.4.2.2, 2.4.2.4
   Phosphate + Thymidine ⇌ 2-Deoxy-D-ribose 1-phosphate + Thymine  (cytosol)
   Rhea 16037, 16038; KEGG R01570; MetaNetX MNXR104887

20. Hypoxanthine phosphoribosyltransferase (Hypoxanthine) (HXPRT), EC 2.4.2.8
   Hypoxanthine + 5-Phospho-alpha-D-ribose 1-diphosphate → IMP + Diphosphate  (cytosol)
   Genes: k141_4_63
   Rhea 17973, 17974; KEGG R01132; MetaNetX MNXR100752

21. Purine-nucleoside phosphorylase (Inosine) (PUNP5), EC 2.4.2.1, 2.4.2.15
   Inosine + Phosphate ⇌ Hypoxanthine + Alpha-D-Ribose 1-phosphate  (cytosol)
   Rhea 27646, 27647; KEGG R01863; MetaNetX MNXR103347

22. Purine-nucleoside phosphorylase (Adenosine) (PUNP1), EC 2.4.2.1
   Adenosine + Phosphate ⇌ Adenine + Alpha-D-Ribose 1-phosphate  (cytosol)
   Genes: k141_23_333
   Rhea 27642, 27643; KEGG R01561; MetaNetX MNXR103343

23. Adenine phosphoribosyltransferase (ADPT), EC 2.4.2.7, 2.4.2.8
   Adenine + 5-Phospho-alpha-D-ribose 1-diphosphate → AMP + Diphosphate  (cytosol)
   Genes: k141_33_450 or k141_4_63
   Rhea 16609, 16610; KEGG R00190; MetaNetX MNXR95482

24. Purine-nucleoside phosphorylase (Xanthosine) (PUNP7), EC 2.4.2.-, 2.4.2.1
   Phosphate + Xanthosine ⇌ Alpha-D-Ribose 1-phosphate + Xanthine  (cytosol)
   Rhea 27638, 27639; KEGG R02297; MetaNetX MNXR103349

25. Xanthine phosphoribosyltransferase (XPPT), EC 2.4.2.22, 2.4.2.8
   5-Phospho-alpha-D-ribose 1-diphosphate + Xanthine → Diphosphate + Xanthosine 5'-phosphate  (cytosol)
   Genes: k141_33_259 or k141_4_63
   Rhea 10800, 10801; KEGG R02142; MetaNetX MNXR105243

26. Uracil phosphoribosyltransferase (UPPRT), EC 2.4.2.9
   5-Phospho-alpha-D-ribose 1-diphosphate + Uracil → Diphosphate + UMP  (cytosol)
   Genes: k141_23_183
   Rhea 13017, 13018; KEGG R00966; MetaNetX MNXR105142

27. 5'-nucleotidase (UMP) (NTD2), EC 3.1.3.5
   H2O + UMP → Phosphate + Uridine  (cytosol)
   Genes: k141_33_84
   Rhea 29359, 29360; KEGG R00963; MetaNetX MNXR102032

28. UMP kinase (UMPK), EC 2.7.4.14, 2.7.4.22, 2.7.4.4
   ATP + UMP ⇌ ADP + UDP  (cytosol)
   Genes: k141_33_442 or k141_33_474 or (k141_33_442 and k141_33_474)
   Rhea 24400, 24401; KEGG R00158; MetaNetX MNXR105118

29. Cytidylate kinase (CMP) (CYTK1), EC 2.7.4.14, 2.7.4.25
   ATP + CMP ⇌ ADP + CDP  (cytosol)
   Genes: k141_33_442
   Rhea 11600, 11601; KEGG R00512; MetaNetX MNXR97047

30. Nucleoside-diphosphate kinase (ATP:CDP) (NDPK3), EC 2.7.4.6
   ATP + CDP ⇌ ADP + CTP  (cytosol)
   Genes: k141_23_402
   Rhea 25237, 25238; KEGG R00570; MetaNetX MNXR101936

31. Nucleoside-triphosphatase (CTP) (NTP5), EC 3.6.1.15, 3.6.1.5
   CTP + H2O → CDP + H+ + Phosphate  (cytosol)
   Genes: k141_23_287
   Rhea 29387, 29388; KEGG R00569; MetaNetX MNXR102045

32. Pyruvate kinase(4) (PYK4), EC 2.7.1.40
   CDP + H+ + Phosphoenolpyruvate → CTP + Pyruvate  (cytosol)
   Genes: k141_33_228
   KEGG R00572; MetaNetX MNXR103373

33. Nucleoside triphosphate pyrophosphorylase (ctp) (NTPP4), EC 3.6.1.65, 3.6.1.8, 3.6.1.9
   CTP + H2O → CMP + H+ + Diphosphate  (cytosol)
   Genes: k141_10_5 or k141_33_396
   Rhea 27762, 27763; KEGG R00515; MetaNetX MNXR102053

34. Ribonucleoside triphosphate reductase  CTP (RNTR3), EC 1.17.4.2
   CTP + Reduced thioredoxin → DCTP + H2O + Oxidized thioredoxin  (cytosol)
   Genes: k141_10_15 or k141_3_6 or (k141_10_15 and k141_10_16)
   KEGG R02022; MetaNetX MNXR104076

35. DCTP deaminase (DCTPD), EC 3.5.4.13
   DCTP + H2O + H+ → DUTP + Ammonium  (cytosol)
   Genes: k141_12_5
   Rhea 22680, 22681; KEGG R02325; MetaNetX MNXR97201

36. DUTP diphosphatase (DUTPDP), EC 3.6.1.-, 3.6.1.23, 3.6.1.9
   DUTP + H2O → DUMP + H+ + Diphosphate  (cytosol)
   Genes: k141_22_176 or k141_22_96 or k141_23_286 or k141_33_396
   Rhea 10248, 10249; KEGG R02100; MetaNetX MNXR97822

37. 5'-nucleotidase (dUMP) (NTD1), EC 3.1.3.5, 3.1.3.89
   DUMP + H2O → Deoxyuridine + Phosphate  (cytosol)
   Genes: k141_33_84
   Rhea 29355, 29356; KEGG R02102; MetaNetX MNXR102028

38. Thymidylate synthase (TMDS), EC 2.1.1.45
   DUMP + 5,10-Methylenetetrahydrofolate → 7,8-Dihydrofolate + DTMP  (cytosol)
   Genes: k141_23_457
   Rhea 12104, 12105; KEGG R02101; MetaNetX MNXR104889

39. DTMP kinase (DTMPK), EC 2.7.4.12, 2.7.4.13, 2.7.4.9
   ATP + DTMP ⇌ ADP + DTDP  (cytosol)
   Genes: k141_23_223
   Rhea 13517, 13518; KEGG R02094; MetaNetX MNXR97804

40. Nucleoside-diphosphate kinase (ATP:dTDP) (NDPK4), EC 2.7.4.6
   ATP + DTDP ⇌ ADP + DTTP  (cytosol)
   Genes: k141_23_402
   Rhea 27682, 27683; KEGG R02093; MetaNetX MNXR101937

41. Nucleoside triphosphate pyrophosphorylase (dttp) (NTPP7), EC 3.6.1.19, 3.6.1.9
   DTTP + H2O → DTMP + H+ + Diphosphate  (cytosol)
   Genes: k141_22_96 or k141_33_396
   Rhea 28534, 28535; KEGG R11323; MetaNetX MNXR97809

42. 5'-nucleotidase (dTMP) (NTD5), EC 3.1.3.35, 3.1.3.5, 3.1.3.89
   DTMP + H2O → Phosphate + Thymidine  (cytosol)
   Genes: k141_33_84
   Rhea 11080, 11081; KEGG R01569; MetaNetX MNXR102035

43. Thymidine kinase (ATP:thymidine) (TMDK1), EC 2.7.1.145, 2.7.1.21
   ATP + Thymidine → ADP + DTMP + H+  (cytosol)
   Genes: k141_23_223
   Rhea 19129, 19130; KEGG R01567; MetaNetX MNXR104885

44. Uridylate kinase (dUMP) (URIDK2r), EC 2.7.4.13, 2.7.4.4, 2.7.4.9
   ATP + DUMP ⇌ ADP + DUDP  (cytosol)
   Genes: k141_23_223 or k141_33_442 or k141_33_474
   Rhea 30655, 30656; KEGG R02098; MetaNetX MNXR105160

45. Nucleoside-diphosphate kinase (ATP:dUDP) (NDPK6), EC 2.7.4.6
   ATP + DUDP ⇌ ADP + DUTP  (cytosol)
   Genes: k141_23_402
   Rhea 28582, 28583; KEGG R02331; MetaNetX MNXR101938

46. Nucleoside-diphosphate kinase (ATP:dCDP) (NDPK7), EC 2.7.4.6
   ATP + DCDP ⇌ ADP + DCTP  (cytosol)
   Genes: k141_23_402
   Rhea 27678, 27679; KEGG R02326; MetaNetX MNXR101939

47. Nucleoside triphosphate pyrophosphorylase (dctp) (NTPP3), EC 3.6.1.12, 3.6.1.65, 3.6.1.9
   DCTP + H2O → DCMP + H+ + Diphosphate  (cytosol)
   Genes: k141_10_5 or k141_22_96 or k141_33_396
   Rhea 22636, 22637; KEGG R01668; MetaNetX MNXR97203

48. Cytidylate kinase (dCMP) (CYTK2), EC 2.7.4.13, 2.7.4.14, 2.7.4.25
   ATP + DCMP ⇌ ADP + DCDP  (cytosol)
   Genes: k141_33_442
   Rhea 25094, 25095; KEGG R01665; MetaNetX MNXR97053

49. Ribonucleoside-triphosphate reductase (CTP) (flavodoxin) (RNTR3c)
   CTP + Flavodoxin (reduced) - obsolete → DCTP + Flavodoxin (oxidized) - obsolete + H2O  (cytosol)
   Genes: k141_10_15 or (k141_10_15 and k141_10_16)
   MetaNetX MNXR104077

50. Ribonucleoside-diphosphate reductase (CDP) (RNDR3), EC 1.17.4.1
   CDP + Reduced thioredoxin → DCDP + H2O + Oxidized thioredoxin  (cytosol)
   Genes: k141_33_304 or k141_3_6 or (k141_33_304 and k141_33_306)
   KEGG R02024; MetaNetX MNXR104064

51. Ribonucleoside-diphosphate reductase (CDP) (glutaredoxin) (RNDR3b)
   CDP + Glutaredoxin (reduced) → DCDP + Glutaredoxin (oxidized) + H2O  (cytosol)
   Genes: k141_33_304 and k141_33_306
   MetaNetX MNXR104065

52. GTP diphosphohydrolase (GTPH1), EC 3.6.1.5
   GTP + 2 H2O → GMP + 2 H+ + 2 Phosphate  (cytosol)
   Genes: k141_22_177
   MetaNetX MNXR100458

53. Guanylate kinase (GMP:ATP) (GK1), EC 2.7.4.8
   ATP + GMP ⇌ ADP + GDP  (cytosol)
   Genes: k141_33_78
   Rhea 20780, 20781; KEGG R00332; MetaNetX MNXR100144

54. GTP amine hydrolysis (spontaneous) (GTPHs)
   GTP + H2O + H+ → Ammonium + XTP  (cytosol)
   Genes: none (spontaneous)
   MetaNetX MNXR100459

55. Nucleoside triphosphate pyrophosphorylase (xtp) (NTPP11), EC 3.6.1.-, 3.6.1.66
   H2O + XTP → H+ + Diphosphate + Xanthosine 5'-phosphate  (cytosol)
   Genes: k141_23_286 or k141_33_396
   Rhea 28610, 28611; KEGG R02720; MetaNetX MNXR102051

56. Guanine deaminase (GUAD), EC 3.5.4.3
   Guanine + H2O + H+ → Ammonium + Xanthine  (cytosol)
   Genes: k141_12_8
   Rhea 14665, 14666; KEGG R01676; MetaNetX MNXR100464

57. Guanine phosphoribosyltransferase (GUAPRT), EC 2.4.2.22, 2.4.2.7, 2.4.2.8
   Guanine + 5-Phospho-alpha-D-ribose 1-diphosphate → GMP + Diphosphate  (cytosol)
   Genes: k141_33_450 or k141_4_63
   Rhea 25424, 25425; KEGG R01229; MetaNetX MNXR100409

58. Inosine hydrolase (INSH), EC 3.2.2.1, 3.2.2.2, 3.2.2.8
   H2O + Inosine → Hypoxanthine + D-Ribose  (cytosol)
   Genes: k141_16_28 or k141_33_56
   Rhea 16657, 16658; KEGG R01770; MetaNetX MNXR100844

59. Nucleoside-diphosphate kinase (ATP:GDP) (NDPK1), EC 2.7.4.6
   ATP + GDP ⇌ ADP + GTP  (cytosol)
   Genes: k141_23_402
   Rhea 27686, 27687; KEGG R00330; MetaNetX MNXR96119

60. Nucleoside-diphosphate kinase (ATP:UDP) (NDPK2), EC 2.7.4.6
   ATP + UDP ⇌ ADP + UTP  (cytosol)
   Genes: k141_23_402
   Rhea 25098, 25099; KEGG R00156; MetaNetX MNXR101935

61. Nucleoside triphosphate pyrophosphorylase (utp) (NTPP8), EC 3.6.1.8, 3.6.1.9
   H2O + UTP → H+ + Diphosphate + UMP  (cytosol)
   Genes: k141_23_286 or k141_33_396
   Rhea 29395, 29396; KEGG R00662; MetaNetX MNXR102055

62. Ribonucleoside triphosphate reductase  UTP (RNTR4), EC 1.17.4.2
   Reduced thioredoxin + UTP → DUTP + H2O + Oxidized thioredoxin  (cytosol)
   Genes: k141_10_15 or k141_3_6 or (k141_10_15 and k141_10_16)
   KEGG R02023; MetaNetX MNXR104079

63. Ribonucleoside-triphosphate reductase (UTP) (flavodoxin) (RNTR4c)
   Flavodoxin (reduced) - obsolete + UTP → DUTP + Flavodoxin (oxidized) - obsolete + H2O  (cytosol)
   Genes: k141_10_15 or (k141_10_15 and k141_10_16)
   MetaNetX MNXR104080

64. Nicotinate-nucleotide adenylyltransferase (NNATr), EC 2.7.7.1, 2.7.7.18
   ATP + H+ + Nicotinate D-ribonucleotide ⇌ Deamino-NAD+ + Diphosphate  (cytosol)
   Genes: k141_33_482
   Rhea 22860, 22861; KEGG R03005; MetaNetX MNXR101978

65. 5'-nucleotidase (UMP) (NTD2pp), EC 3.1.3.5
   H2O + UMP → Phosphate + Uridine  (periplasm)
   Genes: k141_26_6
   Rhea 29359, 29360; KEGG R00963; MetaNetX MNXR102032

66. 5'-nucleotidase (CMP) (NTD4pp), EC 3.1.3.5, 3.1.3.91
   CMP + H2O → Cytidine + Phosphate  (periplasm)
   Genes: k141_26_6
   Rhea 29367, 29368; KEGG R00511; MetaNetX MNXR102034

67. 5'-nucleotidase (AMP) (NTD7pp), EC 3.1.3.5
   AMP + H2O → Adenosine + Phosphate  (periplasm)
   Genes: k141_26_6
   Rhea 29375, 29376; KEGG R00183; MetaNetX MNXR102037

68. 5'-nucleotidase (GMP) (NTD9pp), EC 3.1.3.5
   GMP + H2O → Guanosine + Phosphate  (periplasm)
   Genes: k141_26_6
   Rhea 27714, 27715; KEGG R01227; MetaNetX MNXR100381

69. Nucleoside-triphosphatase (GTP) (NTP3), EC 3.6.1.15, 3.6.1.5, 3.6.5.1, 3.6.5.2, 3.6.5.3, 3.6.5.4, 3.6.5.5, 3.6.5.6
   GTP + H2O → GDP + H+ + Phosphate  (cytosol)
   Genes: k141_22_68 or k141_23_414 or k141_33_71 or (k141_33_71 and k141_33_72)
   Rhea 19669, 19670; KEGG R00335; MetaNetX MNXR102043

70. Nucleoside triphosphate pyrophosphorylase (gtp) (NTPP2), EC 3.6.1.-, 3.6.1.8, 3.6.1.9
   GTP + H2O → GMP + H+ + Diphosphate  (cytosol)
   Genes: k141_10_5 or k141_23_286 or k141_33_304 or k141_33_396
   Rhea 29391, 29392; KEGG R00426; MetaNetX MNXR102052

71. Nucleoside triphosphate pyrophosphorylase (atp) (NTPP6), EC 3.6.1.8, 3.6.1.9
   ATP + H2O → AMP + H+ + Diphosphate  (cytosol)
   Genes: k141_33_396
   Rhea 14245, 14246; KEGG R00087; MetaNetX MNXR102054

72. Pyruvate kinase(2) (PYK2), EC 2.7.1.40
   H+ + Phosphoenolpyruvate + UDP → Pyruvate + UTP  (cytosol)
   Genes: k141_33_228
   KEGG R00659; MetaNetX MNXR103372

73. Pyruvate kinase(3) (PYK3), EC 2.7.1.40
   GDP + H+ + Phosphoenolpyruvate → GTP + Pyruvate  (cytosol)
   Genes: k141_33_228
   Rhea 30295, 30296; KEGG R00430; MetaNetX MNXR100460

74. Ribonucleoside-diphosphate reductase (ADP) (RNDR1), EC 1.17.4.1
   ADP + Reduced thioredoxin → DADP + H2O + Oxidized thioredoxin  (cytosol)
   Genes: k141_33_304 or k141_3_6 or (k141_33_304 and k141_33_306)
   KEGG R02017; MetaNetX MNXR104060

75. Deoxyadenylate kinase (DADK), EC 2.7.4.11, 2.7.4.13, 2.7.4.3
   ATP + DAMP ⇌ ADP + DADP  (cytosol)
   Genes: k141_23_402
   Rhea 23100, 23101; KEGG R01547; MetaNetX MNXR96117

76. Nucleoside-diphosphate kinase (ATP:dADP) (NDPK8), EC 2.7.4.6
   ATP + DADP ⇌ ADP + DATP  (cytosol)
   Genes: k141_23_402
   Rhea 27674, 27675; KEGG R01137; MetaNetX MNXR101940

77. DATP amine hydrolysis (spontaneous) (DATPHs)
   DATP + H2O + H+ → DITP(4-) + Ammonium  (cytosol)
   Genes: none (spontaneous)
   MetaNetX MNXR97174

78. Nucleoside triphosphate pyrophosphorylase (ditp) (NTPP10), EC 3.6.1.-, 3.6.1.66
   DITP(4-) + H2O → DIMP C10H12N4O7P + H+ + Diphosphate  (cytosol)
   Genes: k141_23_286 or k141_33_396
   Rhea 28342, 28343; KEGG R03531; MetaNetX MNXR102050

79. 5'-nucleotidase (dIMP) (NTD12)
   DIMP C10H12N4O7P + H2O → Deoxyinosine + Phosphate  (cytosol)
   Rhea 29383, 29384; MetaNetX MNXR102031

80. Nucleoside triphosphate pyrophosphorylase (datp) (NTPP5), EC 3.6.1.19, 3.6.1.9
   DATP + H2O → DAMP + H+ + Diphosphate  (cytosol)
   Genes: k141_33_396
   Rhea 28334, 28335; MetaNetX MNXR97173

81. Ribonucleoside-diphosphate reductase (ADP) (glutaredoxin) (RNDR1b)
   ADP + Glutaredoxin (reduced) → DADP + Glutaredoxin (oxidized) + H2O  (cytosol)
   Genes: k141_33_304 and k141_33_306
   MetaNetX MNXR104061

82. Ribonucleoside-diphosphate reductase (GDP) (RNDR2), EC 1.17.4.1
   GDP + Reduced thioredoxin → DGDP + H2O + Oxidized thioredoxin  (cytosol)
   Genes: k141_33_304 or k141_3_6 or (k141_33_304 and k141_33_306)
   KEGG R02019; MetaNetX MNXR104062

83. Deoxyguanylate kinase (dGMP:ATP) (DGK1), EC 2.7.4.12, 2.7.4.13, 2.7.4.8
   ATP + DGMP ⇌ ADP + DGDP  (cytosol)
   Genes: k141_33_78
   Rhea 12697, 12698; KEGG R02090; MetaNetX MNXR97320

84. Nucleoside-diphosphate kinase (ATP:dGDP) (NDPK5), EC 2.7.4.6
   ATP + DGDP ⇌ ADP + DGTP  (cytosol)
   Genes: k141_23_402
   Rhea 27690, 27691; KEGG R01857; MetaNetX MNXR96118

85. Nucleoside triphosphate pyrophosphorylase (dgtp) (NTPP1), EC 3.6.1.-, 3.6.1.19, 3.6.1.9
   DGTP + H2O → DGMP + H+ + Diphosphate  (cytosol)
   Genes: k141_10_5 or k141_23_286 or k141_33_396
   Rhea 28362, 28363; KEGG R01855; MetaNetX MNXR102049

86. Ribonucleoside-diphosphate reductase (GDP) (glutaredoxin) (RNDR2b)
   GDP + Glutaredoxin (reduced) → DGDP + Glutaredoxin (oxidized) + H2O  (cytosol)
   Genes: k141_33_304 and k141_33_306
   MetaNetX MNXR104063

87. Ribonucleoside-diphosphate reductase (UDP) (RNDR4), EC 1.17.4.1
   Reduced thioredoxin + UDP → DUDP + H2O + Oxidized thioredoxin  (cytosol)
   Genes: k141_33_304 or k141_33_396 or k141_3_6 or (k141_33_304 and k141_33_306)
   KEGG R02018; MetaNetX MNXR104066

88. Ribonucleoside-diphosphate reductase (UDP) (glutaredoxin) (RNDR4b)
   Glutaredoxin (reduced) + UDP → DUDP + Glutaredoxin (oxidized) + H2O  (cytosol)
   Genes: k141_33_304 and k141_33_306
   MetaNetX MNXR104067

89. Ribonucleoside triphosphate reductase  ATP (RNTR1), EC 1.17.4.2
   ATP + Reduced thioredoxin → DATP + H2O + Oxidized thioredoxin  (cytosol)
   Genes: k141_10_15 or k141_3_6 or (k141_10_15 and k141_10_16)
   KEGG R02014; MetaNetX MNXR104070

90. Ribonucleoside-triphosphate reductase (ATP) (flavodoxin) (RNTR1c)
   ATP + Flavodoxin (reduced) - obsolete → DATP + Flavodoxin (oxidized) - obsolete + H2O  (cytosol)
   Genes: k141_10_15 or (k141_10_15 and k141_10_16)
   MetaNetX MNXR104071

91. Ribonucleoside triphosphate reductase  GTP (RNTR2), EC 1.17.4.2
   GTP + Reduced thioredoxin → DGTP + H2O + Oxidized thioredoxin  (cytosol)
   Genes: k141_10_15 or k141_3_6 or (k141_10_15 and k141_10_16)
   KEGG R02020; MetaNetX MNXR104073

92. Ribonucleoside-triphosphate reductase (GTP) (flavodoxin) (RNTR2c)
   Flavodoxin (reduced) - obsolete + GTP → DGTP + Flavodoxin (oxidized) - obsolete + H2O  (cytosol)
   Genes: k141_10_15 or (k141_10_15 and k141_10_16)
   MetaNetX MNXR104074

93. Xanthosine hydrolase (XTSNH), EC 3.2.2.1
   H2O + Xanthosine → D-Ribose + Xanthine  (cytosol)
   Genes: k141_33_56
   Rhea 27994, 27995; KEGG R02143; MetaNetX MNXR105245